Aminobenzoate degradation - Vibrio sp. dhg
KEGG pathway vid00627
Organism: Vibrio sp. dhg (Prokaryotes > Bacteria > other Gammaproteobacteria > Vibrio)
Projected from a reference pathway through KEGG orthologs, so not all of it need apply to this organism.
Only part of this genome's gene assignments is listed here.
Class: Metabolism > Xenobiotics biodegradation and metabolism

[Reactions]
* Benzoyl phosphate => Benzoate. Benzoyl phosphate + H2O <=> Benzoate + Orthophosphate (R01421, EC 3.6.1.7). Catalysed by acylphosphatase: DBX26_07790.
* 3,4-Dihydroxybenzoate => 4-Carboxy-2-hydroxymuconate semialdehyde. 3,4-Dihydroxybenzoate + Oxygen <=> 4-Carboxy-2-hydroxymuconate semialdehyde (R01632, EC 1.13.11.8). Catalysed by protocatechuate 4,5-dioxygenase, alpha chain: DBX26_18380; protocatechuate 4,5-dioxygenase, beta chain: DBX26_18375.
* Phenol => 4-Hydroxybenzoate. 4-Hydroxybenzoate <=> Phenol + CO2 (R01238, EC 4.1.1.61). Catalysed by flavin prenyltransferase: DBX26_01425.
* Benzonitrile => Benzoate. Benzonitrile + 2 H2O <=> Benzoate + Ammonia (R05591, EC 3.5.5.1). Catalysed by nitrilase: DBX26_06685, DBX26_18205.
* Benzamide => Benzoate. Benzamide + H2O <=> Benzoate + Ammonia (R05590, EC 3.5.1.4). Catalysed by amidase: DBX26_06905.
* 3-O-Methylgallate => 2-Pyrone-4,6-dicarboxylate. 3-O-Methylgallate + Oxygen <=> 2-Pyrone-4,6-dicarboxylate + Methanol (R04280, EC 1.13.11.8). Catalysed by protocatechuate 4,5-dioxygenase, alpha chain: DBX26_18380; protocatechuate 4,5-dioxygenase, beta chain: DBX26_18375.
* 2-Pyrone-4,6-dicarboxylate => (1E)-4-Oxobut-1-ene-1,2,4-tricarboxylate. 2-Pyrone-4,6-dicarboxylate + H2O <=> (1E)-4-Oxobut-1-ene-1,2,4-tricarboxylate (R04277, EC 3.1.1.57). Catalysed by 2-pyrone-4,6-dicarboxylate lactonase: DBX26_18385.
* Gallate => (1E)-4-Oxobut-1-ene-1,2,4-tricarboxylate. Gallate + Oxygen <=> (1E)-4-Oxobut-1-ene-1,2,4-tricarboxylate (R09565, EC 1.13.11.8). Catalysed by protocatechuate 4,5-dioxygenase, alpha chain: DBX26_18380; protocatechuate 4,5-dioxygenase, beta chain: DBX26_18375.
* 3-O-Methylgallate => 4-Carboxy-2-hydroxy-6-methoxy-6-oxohexa-2,4-dienoate. 3-O-Methylgallate + Oxygen <=> 4-Carboxy-2-hydroxy-6-methoxy-6-oxohexa-2,4-dienoate (R09272, EC 1.13.11.8). Catalysed by protocatechuate 4,5-dioxygenase, alpha chain: DBX26_18380; protocatechuate 4,5-dioxygenase, beta chain: DBX26_18375.
* 2-Hydroxy-2-hydropyrone-4,6-dicarboxylate + NAD+ <=> 2-Pyrone-4,6-dicarboxylate + NADH + H+ (R04278, EC 1.1.1.312). Catalysed by 2-hydroxy-4-carboxymuconate semialdehyde hemiacetal dehydrogenase: DBX26_18450.
* 2-Hydroxy-2-hydropyrone-4,6-dicarboxylate + NADP+ <=> 2-Pyrone-4,6-dicarboxylate + NADPH + H+ (R04279, EC 1.1.1.312). Catalysed by 2-hydroxy-4-carboxymuconate semialdehyde hemiacetal dehydrogenase: DBX26_18450.
